CP045349 (sDiegoMart/coralme): Alternate Carbon and Nitrogen source, Nucleotide Metabolism
Organism: an organism or community that the file does not name
4 reactions and 4 genes.
The model file names no subsystems; reactions are grouped by the subsystem or pathway that their identifiers have in BiGG, VMH, KEGG or MetaCyc, so a group may be only a fragment of its pathway.

1. Urate oxidase (URO_c), EC 1.7.3.3
   H2O + O2 + Urate -> Hydrogen peroxide + H+ + 5-Hydroxyisourate  (cytosol)
   Genes: G_PA14_34050

2. Hydroxyisourate hydrolase (HIUH_c), EC 3.5.2.17
   H2O + 5-Hydroxyisourate <-> 5-Hydroxy-2-oxo-4-ureido-2,5-dihydro-1H-imidazole-5-carboxylate  (cytosol)
   Genes: G_PA14_44820

3. 2 oxo 4 hydroxy 4 carboxy 5 ureidoimidazoline decarboxylase  alltn R producing (OHCUDC2)
   H+ + 5-Hydroxy-2-oxo-4-ureido-2,5-dihydro-1H-imidazole-5-carboxylate -> CO2 + Allantoin  (cytosol)
   Genes: G_PA_s0001

4. 5-Hydroxy-2-oxo-4-ureido-2,5-dihydro-1H-imidazole-5-carboxylate decarboxylase, spontaneous (5HPUDICDC_c)
   H+ + 5-Hydroxy-2-oxo-4-ureido-2,5-dihydro-1H-imidazole-5-carboxylate -> CO2 + Allantoin  (cytosol)
   Genes: G_PA14_44840

Genes: G_PA14_34050, G_PA14_44820, G_PA_s0001, G_PA14_44840